NAD metabolism in Rothia dentocariosa ATCC 17931
Subsystem of AGORA2 Rothia dentocariosa ATCC 17931, a genome-scale metabolic model of Rothia dentocariosa ATCC 17931, version 2.01. It holds 9 reactions and 8 genes.

1. NAD Kinase (NADK), EC 2.7.1.23
   ATP + NAD+ -> ADP + H+ + NADP+  (cytosol)
   Genes: g.3274.peg.120

2. NAD kinase (dTTP) (NADK2), EC 2.7.1.23
   dTTP + NAD+ -> dTDP + H+ + NADP+  (cytosol)
   Genes: g.3274.peg.120

3. nicotinamide-nucleotide adenylyltransferase (NMNAT), EC 2.7.7.1, 2.7.7.18
   ATP + H+ + NMN -> NAD+ + Diphosphate  (cytosol)
   Genes: g.3274.peg.187 or g.3274.peg.1274

4. NMN phosphatase (NMNPH), EC 3.1.3.2
   ADP + H+ + NMN -> ATP + N-Ribosylnicotinamide  (cytosol)
   Genes: g.3274.peg.548

5. nicotinamidase (NNAM), EC 3.5.1.19
   H2O + Nicotinamide -> Nicotinate + Ammonium  (cytosol)
   Genes: g.3274.peg.113

6. NAPRTase (NAPRT), EC 2.4.2.11
   H+ + Nicotinate + 5-Phospho-alpha-D-ribose 1-diphosphate -> Nicotinate D-ribonucleotide + Diphosphate  (cytosol)
   Genes: g.3274.peg.189

7. Nicotinate-Nucleotide Adenylyltransferase (NNATr), EC 2.7.7.1, 2.7.7.18
   ATP + H+ + Nicotinate D-ribonucleotide -> Deamino-NAD+ + Diphosphate  (cytosol)
   Genes: 762948.4.2023.peg

8. NAD synthase (nh3) (NADS1), EC 6.3.1.5, 6.3.5.1
   ATP + Deamino-NAD+ + Ammonium -> AMP + H+ + NAD+ + Diphosphate  (cytosol)
   Genes: 762948.4.1088.peg

9. Nicotinate-nucleotide dimethylbenzimidazole phosphoribosyltransferase (NNDMBRT), EC 2.4.2.21
   5,6-Dimethylbenzimidazole + Nicotinate D-ribonucleotide -> N1-(5-Phospho-alpha-D-ribosyl)-5,6-dimethylbenzimidazole + H+ + Nicotinate  (cytosol)